A KEGG organism pathway
Organism: Staphylococcus aureus subsp. aureus SA268 (CA-MRSA) (Prokaryotes > Bacteria > Bacilli > Staphylococcus)
Genes are placed on KEGG's reference pathway by orthology. The organism may not use every step.

Reaction sequence 1 (genes listed for only part of it):
1. GTP => Formamidopyrimidine nucleoside triphosphate. GTP + H2O <=> Formamidopyrimidine nucleoside triphosphate (R00428, EC 3.5.4.16). Catalysed by GTP cyclohydrolase IB: SA268_0520.
2. Formamidopyrimidine nucleoside triphosphate => 2,5-Diaminopyrimidine nucleoside triphosphate. Formamidopyrimidine nucleoside triphosphate + H2O <=> 2,5-Diaminopyrimidine nucleoside triphosphate + Formate (R05046, EC 3.5.4.16). Catalysed by GTP cyclohydrolase IB: SA268_0520.
3. 2,5-Diaminopyrimidine nucleoside triphosphate <=> 2,5-Diamino-6-(5'-triphosphoryl-3',4'-trihydroxy-2'-oxopentyl)-amino-4-oxopyrimidine (R05048, EC 3.5.4.16). Catalysed by GTP cyclohydrolase IB: SA268_0520.
4. 2,5-Diamino-6-(5'-triphosphoryl-3',4'-trihydroxy-2'-oxopentyl)-amino-4-oxopyrimidine => 7,8-Dihydroneopterin 3'-triphosphate. 7,8-Dihydroneopterin 3'-triphosphate + H2O <=> 2,5-Diamino-6-(5'-triphosphoryl-3',4'-trihydroxy-2'-oxopentyl)-amino-4-oxopyrimidine (R04639, EC 3.5.4.16). Catalysed by GTP cyclohydrolase IB: SA268_0520.
5. 7,8-Dihydroneopterin 3'-triphosphate => Dihydroneopterin phosphate. Reaction R04638. No gene is listed for this step.
6. Dihydroneopterin phosphate => 7,8-Dihydroneopterin. Reaction R04621. No gene is listed for this step.
Alternative to steps 5-6: 7,8-Dihydroneopterin 3'-triphosphate => 7,8-Dihydroneopterin. 7,8-Dihydroneopterin 3'-triphosphate + 3 H2O <=> 7,8-Dihydroneopterin + 3 Orthophosphate (R04620, EC 3.1.3.1). Catalysed by alkaline phosphatase: phoB (SA268_2564).
7. 7,8-Dihydroneopterin => 6-(Hydroxymethyl)-7,8-dihydropterin. 7,8-Dihydroneopterin <=> Glycolaldehyde + 6-(Hydroxymethyl)-7,8-dihydropterin (R03504, EC 4.1.2.25). Catalysed by 7,8-dihydroneopterin aldolase/epimerase/oxygenase: folB (SA268_0467).
8. 6-(Hydroxymethyl)-7,8-dihydropterin => 6-Hydroxymethyl-7,8-dihydropterin diphosphate. ATP + 6-(Hydroxymethyl)-7,8-dihydropterin <=> AMP + 6-Hydroxymethyl-7,8-dihydropterin diphosphate (R03503, EC 2.7.6.3). Catalysed by 2-amino-4-hydroxy-6-hydroxymethyldihydropteridine diphosphokinase: folK (SA268_0468).
9. From the product of step 7: 6-(Hydroxymethyl)-7,8-dihydropterin => Dihydropteroate. 6-(Hydroxymethyl)-7,8-dihydropterin + 4-Aminobenzoate <=> Dihydropteroate + H2O (R03066, EC 2.5.1.15). Catalysed by dihydropteroate synthase: folP (SA268_0466).
10. From the product of step 8: 6-Hydroxymethyl-7,8-dihydropterin diphosphate => Dihydropteroate. 6-Hydroxymethyl-7,8-dihydropterin diphosphate + 4-Aminobenzoate <=> Diphosphate + Dihydropteroate (R03067, EC 2.5.1.15). Catalysed by dihydropteroate synthase: folP.
11. Dihydropteroate => Dihydrofolate. ATP + Dihydropteroate + L-Glutamate <=> ADP + Orthophosphate + Dihydrofolate (R02237, EC 6.3.2.12, 6.3.2.17). Catalysed by dihydrofolate synthase / folylpolyglutamate synthase: folC (SA268_1611).
12. Dihydrofolate <=> Tetrahydrofolate. Tetrahydrofolate + NAD+ <=> Dihydrofolate + NADH + H+ (R00936, EC 1.5.1.3). Catalysed by dihydrofolate reductase: dfrB (SA268_1321). Alternatively: Tetrahydrofolate + NADP+ <=> Dihydrofolate + NADPH + H+ (R00939, EC 1.5.1.3). Catalysed by dihydrofolate reductase: dfrB.

Reaction sequence 2:
1. GTP => Formamidopyrimidine nucleoside triphosphate. Reaction R00428 (SA268_0520), as in step 1 of reaction sequence 1.
2. Formamidopyrimidine nucleoside triphosphate => 2,5-Diaminopyrimidine nucleoside triphosphate. Reaction R05046 (SA268_0520), as in step 2 of reaction sequence 1.
3. 2,5-Diaminopyrimidine nucleoside triphosphate => 2,5-Diamino-6-(5'-triphosphoryl-3',4'-trihydroxy-2'-oxopentyl)-amino-4-oxopyrimidine. Reaction R05048 (SA268_0520), as in step 3 of reaction sequence 1.
4. 2,5-Diamino-6-(5'-triphosphoryl-3',4'-trihydroxy-2'-oxopentyl)-amino-4-oxopyrimidine => 7,8-Dihydroneopterin 3'-triphosphate. Reaction R04639 (SA268_0520), as in step 4 of reaction sequence 1.
5. 7,8-Dihydroneopterin 3'-triphosphate => 6-Carboxy-5,6,7,8-tetrahydropterin. 7,8-Dihydroneopterin 3'-triphosphate + H2O <=> 6-Carboxy-5,6,7,8-tetrahydropterin + Acetaldehyde + Triphosphate (R09959, EC 4.1.2.50). Catalysed by 6-pyruvoyltetrahydropterin/6-carboxytetrahydropterin synthase: SA268_0663.
6. 6-Carboxy-5,6,7,8-tetrahydropterin => 7-Carboxy-7-carbaguanine. 6-Carboxy-5,6,7,8-tetrahydropterin <=> 7-Carboxy-7-carbaguanine + Ammonia (R10002, EC 4.3.99.3). Catalysed by 7-carboxy-7-deazaguanine synthase: SA268_0662.
7. 7-Carboxy-7-carbaguanine => 7-Cyano-7-carbaguanine. 2 ATP + Ammonia + 7-Carboxy-7-carbaguanine <=> 2 AMP + 2 Diphosphate + 7-Cyano-7-carbaguanine (R09978, EC 6.3.4.20). Catalysed by 7-cyano-7-deazaguanine synthase: SA268_0664.
8. 7-Cyano-7-carbaguanine => 7-Aminomethyl-7-carbaguanine. 7-Aminomethyl-7-carbaguanine + 2 NADP+ <=> 7-Cyano-7-carbaguanine + 2 NADPH + 2 H+ (R07605, EC 1.7.1.13). Catalysed by 7-cyano-7-deazaguanine reductase: queF (SA268_0680).

Reaction sequence 3:
1. GTP => (8S)-3',8-Cyclo-7,8-dihydroguanosine 5'-triphosphate. GTP + S-Adenosyl-L-methionine + Reduced acceptor <=> (8S)-3',8-Cyclo-7,8-dihydroguanosine 5'-triphosphate + 5'-Deoxyadenosine + L-Methionine + Acceptor (R09394, EC 4.1.99.22). Catalysed by GTP 3',8-cyclase: moaA (SA268_2169).
2. (8S)-3',8-Cyclo-7,8-dihydroguanosine 5'-triphosphate => Precursor Z. (8S)-3',8-Cyclo-7,8-dihydroguanosine 5'-triphosphate + H2O <=> Precursor Z + Diphosphate (R11372, EC 4.6.1.17). Catalysed by cyclic pyranopterin monophosphate synthase: moaC (SA268_2175).
3. Precursor Z => Molybdopterin. Precursor Z + 2 Thiocarboxy-[sulfur-carrier protein] <=> Molybdopterin + 2 Sulfur-carrier protein (R09395, EC 2.8.1.12). Catalysed by molybdopterin synthase catalytic subunit: moaE (SA268_2172).
4. Molybdopterin => Adenylated molybdopterin. ATP + Molybdopterin <=> Diphosphate + Adenylated molybdopterin (R09726, EC 2.7.7.75). Catalysed by molybdopterin adenylyltransferase: moaB (SA268_2176).
5. Adenylated molybdopterin => Molybdoenzyme molybdenum cofactor. Adenylated molybdopterin + Molybdate <=> Molybdoenzyme molybdenum cofactor + AMP + H2O (R09735, EC 2.10.1.1). Catalysed by molybdopterin molybdotransferase: moeA (SA268_2174).

Further reactions:
GTP => 2,5-Diamino-6-(5-phospho-D-ribosylamino)pyrimidin-4(3H)-one. GTP + 4 H2O <=> Formate + 2,5-Diamino-6-(5-phospho-D-ribosylamino)pyrimidin-4(3H)-one + 2 Orthophosphate (R00425, EC 3.5.4.25). Catalysed by 3,4-dihydroxy 2-butanone 4-phosphate synthase / GTP cyclohydrolase II: ribA (SA268_1716).
7,8-Dihydroneopterin 3'-triphosphate => 6-Pyruvoyltetrahydropterin. 7,8-Dihydroneopterin 3'-triphosphate <=> 6-Pyruvoyltetrahydropterin + Triphosphate (R04286, EC 4.2.3.12). Catalysed by 6-pyruvoyltetrahydropterin/6-carboxytetrahydropterin synthase: SA268_0663.
7,8-Dihydroneopterin => 7,8-Dihydroxanthopterin. 7,8-Dihydroneopterin + Oxygen <=> 7,8-Dihydroxanthopterin + Formate + Glycolaldehyde (R11037, EC 1.13.11.81). Catalysed by 7,8-dihydroneopterin aldolase/epimerase/oxygenase: folB.
7,8-Dihydroneopterin <=> 7,8-Dihydromonapterin (R11073, EC 5.1.99.8). Catalysed by 7,8-dihydroneopterin aldolase/epimerase/oxygenase: folB.
Dihydrofolate <=> Folate. Dihydrofolate + NAD+ <=> Folate + NADH + H+ (R02235, EC 1.5.1.3). Catalysed by dihydrofolate reductase: dfrB.
Folate => Tetrahydrofolate. Tetrahydrofolate + 2 NAD+ <=> Folate + 2 NADH + 2 H+ (R00937, EC 1.5.1.3). Catalysed by dihydrofolate reductase: dfrB.
Tetrahydrofolate <=> THF-L-glutamate. ATP + Tetrahydrofolate + L-Glutamate <=> ADP + Orthophosphate + THF-L-glutamate (R00942, EC 6.3.2.17). Catalysed by dihydrofolate synthase / folylpolyglutamate synthase: folC.
Folate => Tetrahydrofolate. Tetrahydrofolate + 2 NADP+ <=> Folate + 2 NADPH + 2 H+ (R00940, EC 1.5.1.3). Catalysed by dihydrofolate reductase: dfrB.
Dihydrofolate <=> Folate. Dihydrofolate + NADP+ <=> Folate + NADPH + H+ (R02236, EC 1.5.1.3). Catalysed by dihydrofolate reductase: dfrB.
7,8-Dihydrobiopterin => Tetrahydrobiopterin. Tetrahydrobiopterin + NADP+ <=> 7,8-Dihydrobiopterin + NADPH + H+ (R11765, EC 1.5.1.3). Catalysed by dihydrofolate reductase: dfrB.
Molybdoenzyme molybdenum cofactor => Guanylyl molybdenum cofactor. Molybdoenzyme molybdenum cofactor + GTP <=> Guanylyl molybdenum cofactor + Diphosphate (R11581, EC 2.7.7.77). Catalysed by molybdenum cofactor guanylyltransferase: mobA (SA268_2170).
Chorismate => 4-Amino-4-deoxychorismate. Chorismate + L-Glutamine <=> 4-Amino-4-deoxychorismate + L-Glutamate (R01716, EC 2.6.1.85). Catalysed by para-aminobenzoate synthetase component II: SA268_0665; para-aminobenzoate synthetase component I: SA268_0666.
4-Amino-4-deoxychorismate => 4-Aminobenzoate. 4-Amino-4-deoxychorismate <=> 4-Aminobenzoate + Pyruvate (R05553, EC 4.1.3.38). Catalysed by 4-amino-4-deoxychorismate lyase: SA268_0667.
THF-polyglutamate <=> THF-polyglutamate. ATP + THF-polyglutamate(n) + L-Glutamate <=> ADP + Orthophosphate + THF-polyglutamate(n+1) (R04241, EC 6.3.2.17). Catalysed by dihydrofolate synthase / folylpolyglutamate synthase: folC.

The pathway described above: Folate biosynthesis - Staphylococcus aureus subsp. aureus SA268 (CA-MRSA)
KEGG pathway saug00790
Class: Metabolism > Metabolism of cofactors and vitamins

Modules complete in this genome:
Tetrahydrofolate biosynthesis, GTP => THF (M00126)
Molybdenum cofactor biosynthesis, GTP => molybdenum cofactor (M00880)
PreQ1 biosynthesis, GTP => 7-Aminomethyl-7-deazaguanine (M00988)
